Butanoate metabolism in an organism or community that the file does not name
Subsystem of SRR9220777.asm1 (Gibbons-Lab/2021_microbiome_course_data), a genome-scale metabolic model of an organism or community that the file does not name. It holds 12 reactions and 11 genes.
The model file names no subsystems; reactions are grouped by the subsystem or pathway that their identifiers have in BiGG, VMH, KEGG or MetaCyc, so a group may be only a fragment of its pathway.

1. AAAN
   Acetaldehyde + Acetyl-CoA + H+ + NADH ⇌ S-acetoin + CoA + NAD+  (cytosol)
   Genes: k141_12_57

2. ARSR
   R Acetoin ⇌ S-acetoin  (cytosol)

3. Alcohol dehydrogenase (butanol) NADP depnedent (ALCD4y), EC 1.1.1.-, 1.1.1.1, 1.1.1.188, 1.1.1.2, 1.1.1.21
   Butanol + NADP+ → Butanal + H+ + NADPH  (cytosol)
   Genes: k141_21_148

4. Butanol synthase (BTS), EC 1.1.1.-
   Butanal + H+ + NADH ⇌ 1-Butanol + NAD+  (cytosol)
   Genes: k141_12_11 or k141_12_94 or k141_15_356 or k141_21_148

5. Butanol synthase (NADPH) (BTS_nadph), EC 1.1.1.-, 1.1.1.1, 1.1.1.188, 1.1.1.2, 1.1.1.21
   Butanal + H+ + NADPH → 1-Butanol + NADP+  (cytosol)
   Genes: k141_21_148 or k141_21_59

6. 3-HYDROXYBUTYRATE-DEHYDROGENASE-RXN (BDH), EC 1.1.1.30
   (R)-3-Hydroxybutanoate + NAD+ ⇌ Acetoacetate + H+ + NADH  (cytosol)
   Genes: k141_15_217 or k141_15_363

7. BNOCA
   Butanoyl-CoA + H+ + NADPH → Butanal + CoA + NADP+  (cytosol)
   Genes: k141_21_148

8. Butyryl-coA reductase (NADH) (BTCOARx), EC 1.2.1.10, 1.2.1.57, 1.2.1.87
   Butanoyl-CoA + H+ + NADH → Butanal + CoA + NAD+  (cytosol)
   Genes: k141_21_148

9. R R  butanediol dehydrogenase (BTDD_RR), EC 1.1.1.4
   R R 2 3 Butanediol + NAD+ ⇌ R Acetoin + H+ + NADH  (cytosol)
   Genes: k141_21_150

10. Butyrate kinase (BUTKr), EC 2.7.2.7
   ATP + Butyrate (n-C4:0) ⇌ ADP + Butanoyl phosphate  (cytosol)

11. Phosphate butyryltransferase (PBUTT), EC 2.3.1.19
   Butanoyl-CoA + Phosphate ⇌ Butanoyl phosphate + CoA  (cytosol)
   Genes: k141_15_282

12. HCO3 equilibration reaction (HCO3E), EC 4.2.1.1
   CO2 + H2O ⇌ H+ + Bicarbonate  (cytosol)
   Genes: k141_20_21 (can also be spontaneous)

Genes: k141_12_57, k141_21_148, k141_15_217, k141_15_363, k141_21_150, k141_12_11, k141_12_94, k141_15_356, k141_21_59, k141_20_21, k141_15_282